Pyrimidine catabolism in Bilophila wadsworthia 3_1_6
Subsystem of Bilophila wadsworthia 3_1_6 (Venkateshwaran-32/microbiome_butyrate_production_research-), a genome-scale metabolic model of Bilophila wadsworthia 3_1_6. It holds 6 reactions and 4 genes.

1. DUTP Diphosphatase, EC 3.6.1.-, 3.6.1.23, 3.6.1.9
   dUTP + H2O -> dUMP + H+ + Diphosphate  (cytoplasm)
   Genes: 563192.3.peg.3013 or 563192.3.peg.921

2. 5-Nucleotidase (dUMP), EC 3.1.3.5, 3.1.3.89
   dUMP + H2O -> Deoxyuridine + phosphate  (cytoplasm)
   Genes: 563192.3.peg.2693 or 563192.3.peg.2720

3. 5-Nucleotidase (UMP), EC 3.1.3.5
   H2O + UMP -> phosphate + Uridine  (cytoplasm)
   Genes: 563192.3.peg.2693

4. 5-Nucleotidase (dCMP), EC 3.1.3.5, 3.1.3.89
   dCMP + H2O -> Deoxycytidine + phosphate  (cytoplasm)
   Genes: 563192.3.peg.2693

5. 5-Nucleotidase (CMP), EC 3.1.3.5, 3.1.3.91
   CMP + H2O -> Cytidine + phosphate  (cytoplasm)
   Genes: 563192.3.peg.2693

6. 5-Nucleotidase (dTMP), EC 3.1.3.35, 3.1.3.5, 3.1.3.89
   dTMP + H2O -> phosphate + Thymidine  (cytoplasm)
   Genes: 563192.3.peg.2693